A KEGG organism pathway
Organism: Rattus norvegicus (rat) (Eukaryotes > Animals > Mammals > Rodents) (part 3 of 15)
Derived from the reference map by orthology, which does not show that the pathway is active here.

Reaction sequence 14:
1. 1-Phosphatidyl-D-myo-inositol <=> (GlcNAc)1 (Ino-P)1. UDP-N-acetyl-D-glucosamine + 1-Phosphatidyl-D-myo-inositol <=> UDP + G00143 (R05916, EC 2.4.1.198). Catalysed by phosphatidylinositol N-acetylglucosaminyltransferase subunit A: Piga (363464); phosphatidylinositol N-acetylglucosaminyltransferase subunit H: Pigh (362756); phosphatidylinositol N-acetylglucosaminyltransferase subunit C: Pigc (364032); phosphatidylinositol N-acetylglucosaminyltransferase subunit Q: Pigq (287159); phosphatidylinositol N-acetylglucosaminyltransferase subunit P: Pigp (288238); dolichol phosphate-mannose biosynthesis regulatory protein: Dpm2 (29640); phosphatidylinositol N-acetylglucosaminyltransferase subunit Y: Pigy (100365921).
2. (GlcNAc)1 (Ino-P)1 <=> (GlcN)1 (Ino-P)1. G00143 + H2O <=> G00144 + Acetate (R05917, EC 3.5.1.89). Catalysed by N-acetylglucosaminylphosphatidylinositol deacetylase: Pigl (192263).
3. (GlcN)1 (Ino-P)1 <=> (GlcN)1 (Ino(acyl)-P)1. G00144 + Palmitoyl-CoA <=> G00145 + CoA (R05918, EC 2.3.-.-). Catalysed by glucosaminylphosphatidylinositol acyltransferase: Pigw (378774).
4. (GlcN)1 (Ino(acyl)-P)1 <=> (GlcN)1 (Ino(acyl)-P)1 (Man)1. Dolichyl phosphate D-mannose + G00145 <=> Dolichyl phosphate + G00146 (R05919, EC 2.4.1.-). Catalysed by GPI mannosyltransferase 1 subunit M: Pigm (79112); GPI mannosyltransferase 1 subunit X: Pigx (288041).
5. (GlcN)1 (Ino(acyl)-P)1 (Man)1 <=> (GlcN)1 (Ino(acyl)-P)1 (Man)2. G00146 + Dolichyl phosphate D-mannose <=> G13128 + Dolichyl phosphate (R12350, EC 2.4.1.-). Catalysed by GPI mannosyltransferase 2: Pigv (366478).
6. (GlcN)1 (Ino(acyl)-P)1 (Man)2 <=> (GlcN)1 (Ino(acyl)-P)1 (Man)2 (EtN)1 (P)1. G13128 + Phosphatidylethanolamine <=> G00148 + 1,2-Diacyl-sn-glycerol (R12351, EC 2.7.-.-). Catalysed by GPI ethanolamine phosphate transferase 1: Pign (309051).
7. (GlcN)1 (Ino(acyl)-P)1 (Man)2 (EtN)1 (P)1 <=> (GlcN)1 (Ino(acyl)-P)1 (Man)3 (EtN)1 (P)1. Dolichyl phosphate D-mannose + G00148 <=> Dolichyl phosphate + G00149 (R05922, EC 2.4.1.-). Catalysed by GPI mannosyltransferase 3: Pigb (315807).
8. (GlcN)1 (Ino(acyl)-P)1 (Man)3 (EtN)1 (P)1 <=> (GlcN)1 (Ino(acyl)-P)1 (Man)3 (EtN)2 (P)2. Phosphatidylethanolamine + G00149 <=> 1,2-Diacyl-sn-glycerol + G13044 (R08107, EC 2.7.-.-). Catalysed by GPI ethanolamine phosphate transferase 2/3 subunit F: Pigf (681086); GPI ethanolamine phosphate transferase 3 subunit O: Pigo (313341).
9. (GlcN)1 (Ino(acyl)-P)1 (Man)3 (EtN)2 (P)2 <=> (GlcN)1 (Ino(acyl)-P)1 (Man)3 (EtN)3 (P)3. Phosphatidylethanolamine + G13044 <=> 1,2-Diacyl-sn-glycerol + G13152 (R12702, EC 2.7.-.-). Catalysed by GPI ethanolamine phosphate transferase 2/3 subunit F: Pigf; ethanolamine phosphate transferase 2 subunit G: Pigg (100910143).

Reaction sequence 15:
1. Oxaloacetate <=> Phosphoenolpyruvate. GTP + Oxaloacetate <=> GDP + Phosphoenolpyruvate + CO2 (R00431, EC 4.1.1.32). Catalysed by phosphoenolpyruvate carboxykinase (GTP): Pck2 (361042), Pck1 (362282). Alternatively: ITP + Oxaloacetate <=> IDP + Phosphoenolpyruvate + CO2 (R00726, EC 4.1.1.32). Catalysed by phosphoenolpyruvate carboxykinase (GTP): Pck2, Pck1.
2. Phosphoenolpyruvate <=> 2-Phospho-D-glycerate. Reaction R00658 (Eno1, Eno2, Eno3, Eno1l3, Eno4), as in step 9 of reaction sequence 8.
3. 2-Phospho-D-glycerate <=> 3-Phospho-D-glycerate. Reaction R01518 (Pgam1, Pgam2, Bpgm), as in step 8 of reaction sequence 8.
4. 3-Phospho-D-glycerate <=> 3-Phospho-D-glyceroyl phosphate. Reaction R01512 (Pgk1, Pgk2, Pgk1l1), as in step 7 of reaction sequence 8.
5. 3-Phospho-D-glyceroyl phosphate <=> D-Glyceraldehyde 3-phosphate. Reaction R01061 (Gapdhl2, Gapdhl3, 120096209, 120101714, 134480667, 134480898, 134483684, Gapdh-ps119, 134487102, Gapdh, Gapdhl10, Gapdhl9, Gapdhl6, Gapdhs), as in step 6 of reaction sequence 8.
6. D-Glyceraldehyde 3-phosphate <=> Glycerone phosphate. Reaction R01015 (Tpi1, Tpi1l2, Tpi1l1), as in step 5 of reaction sequence 8.
7. Glycerone phosphate + D-Glyceraldehyde 3-phosphate <=> D-Fructose 1,6-bisphosphate. Reaction R01068 (Aldoa, Aldob, Aldoc, Aldoart2), as in step 4 of reaction sequence 8.
8. D-Fructose 1,6-bisphosphate <=> D-Fructose 6-phosphate. D-Fructose 1,6-bisphosphate + H2O <=> D-Fructose 6-phosphate + Orthophosphate (R00762, EC 3.1.3.11). Catalysed by fructose-1,6-bisphosphatase I: Fbp2 (114508), Fbp1 (24362).

Reaction sequence 16:
1. UDP-glucose <=> UDP-glucuronate. UDP-glucose + H2O + 2 NAD+ <=> UDP-glucuronate + 2 NADH + 2 H+ (R00286, EC 1.1.1.22). Catalysed by UDPglucose 6-dehydrogenase: Ugdh (83472).
2. UDP-glucuronate <=> beta-D-Glucuronoside. UDP-glucuronate + ROH <=> UDP + beta-D-Glucuronoside (R01383, EC 2.4.1.17). Catalysed by glucuronosyltransferase: Ugt1a6a (113992), 134478834, Ugt1a7c (154516), Ugt1a1 (24861), Ugt2b (24862), Ugt2b15 (266685), Ugt2b1 (286954), Ugt2b7 (286989), Ugt2a3 (289533), Ugt2b37 (29623), Ugt1a8 (301595), Ugt2b34 (305264), Ugt1a2 (396527), Ugt1a3 (396551), Ugt1a9 (396552), Ugt2b34l1 (501907), Ugt1a5 (574523), Ugt2a1 (63867), Ugt2b35 (83808).
3. beta-D-Glucuronoside <=> D-Glucuronate. H2O + beta-D-Glucuronoside <=> D-Glucuronate + Alcohol (R01478, EC 3.2.1.31). Catalysed by beta-glucuronidase: Gusb (24434); klotho: Kl (83504).
4. D-Glucuronate <=> L-Gulonate. L-Gulonate + NADP+ <=> D-Glucuronate + NADPH + H+ (R01481, EC 1.1.1.2). Catalysed by alcohol dehydrogenase (NADP+): Akr1a1 (78959).
5. L-Gulonate <=> 3-Dehydro-L-gulonate. L-Gulonate + NAD+ <=> 3-Dehydro-L-gulonate + NADH + H+ (R02640, EC 1.1.1.45). Catalysed by L-gulonate 3-dehydrogenase: Cryl1 (290277).
6. 3-Dehydro-L-gulonate <=> L-Xylulose. 3-Dehydro-L-gulonate <=> L-Xylulose + CO2 (R01905, EC 4.1.1.34). Catalysed by dehydro-L-gulonate decarboxylase: Bkgd (363016).
7. L-Xylulose <=> Xylitol. Xylitol + NADP+ <=> L-Xylulose + NADPH + H+ (R01904, EC 1.1.1.10). Catalysed by L-xylulose reductase: Dcxr (171408).
8. Xylitol <=> D-Xylulose. Xylitol + NAD+ <=> D-Xylulose + NADH + H+ (R01896, EC 1.1.1.14). Catalysed by L-iditol 2-dehydrogenase: Sord (24788).
9. D-Xylulose <=> D-Xylulose 5-phosphate. ATP + D-Xylulose <=> ADP + D-Xylulose 5-phosphate (R01639, EC 2.7.1.17). Catalysed by xylulokinase: Xylb (316067).

Reaction sequence 17:
1. (GlcNAc)3 (Man)5 (Asn)1 <=> (GlcNAc)3 (Man)3 (Asn)1. G00013 + 2 H2O <=> G00014 + 2 alpha-D-Mannose (R05984, EC 3.2.1.114). Catalysed by alpha-mannosidase II: Man2a1 (25478), Man2a2 (308757).
2. (GlcNAc)3 (Man)3 (Asn)1 <=> (GlcNAc)4 (Man)3 (Asn)1. UDP-N-acetyl-D-glucosamine + G00014 <=> UDP + G00015 (R05985, EC 2.4.1.143). Catalysed by alpha-1,6-mannosyl-glycoprotein beta-1,2-N-acetylglucosaminyltransferase: Mgat2 (94273).
3. (GlcNAc)4 (Man)3 (Asn)1 <=> (GlcNAc)5 (Man)3 (Asn)1. UDP-N-acetyl-D-glucosamine + G00015 <=> UDP + G00019 (R05986, EC 2.4.1.144). Catalysed by beta-1,4-mannosyl-glycoprotein beta-1,4-N-acetylglucosaminyltransferase: Mgat3 (29582).
4. From the product of step 2: (GlcNAc)4 (Man)3 (Asn)1 <=> (GlcNAc)5 (Man)3 (Asn)1. UDP-N-acetyl-D-glucosamine + G00015 <=> UDP + G00020 (R05987, EC 2.4.1.145). Catalysed by alpha-1,3-mannosylglycoprotein beta-1,4-N-acetylglucosaminyltransferase A/B: Mgat4b (303100), Mgat4d (304646), Mgat4a (367252).
5. (GlcNAc)5 (Man)3 (Asn)1 <=> (GlcNAc)6 (Man)3 (Asn)1. UDP-N-acetyl-D-glucosamine + G00020 <=> UDP + G00021 (R05991, EC 2.4.1.155). Catalysed by alpha-1,3(6)-mannosylglycoprotein beta-1,6-N-acetyl-glucosaminyltransferase: Mgat5 (65271); mannosyl alpha-1,6-glycoprotein beta-1,6-N-acetyl-glucosaminyltransferase, isozyme B: Mgat5b (303693).
6. (GlcNAc)6 (Man)3 (Asn)1 <=> (GlcNAc)7 (Man)3 (Asn)1. UDP-N-acetyl-D-glucosamine + G00021 <=> UDP + G00022 (R05992, EC 2.4.1.201). Catalysed by alpha-1,3-mannosylglycoprotein beta-1,4-N-acetylglucosaminyltransferase C: Mgat4c (299756).
7. From the product of step 2: (GlcNAc)4 (Man)3 (Asn)1 <=> Core fucose. GDP-L-fucose + G00015 <=> GDP + Core fucose (R05988, EC 2.4.1.68). Catalysed by glycoprotein 6-alpha-L-fucosyltransferase: Fut8 (432392).
8. Core fucose <=> (Gal)2 (GlcNAc)4 (LFuc)1 (Man)3 (Asn)1. 2 UDP-D-galactose + Core fucose <=> 2 UDP + G00017 (R05989, EC 2.4.1.38). Catalysed by beta-1,4-galactosyltransferase 1: B4galt1 (24390); beta-1,4-galactosyltransferase 2: B4galt2 (313536); beta-1,4-galactosyltransferase 3: B4galt3 (494342).
9. (Gal)2 (GlcNAc)4 (LFuc)1 (Man)3 (Asn)1 <=> DS 3. 2 CMP-N-acetylneuraminate + G00017 <=> 2 CMP + DS 3 (R05990, EC 2.4.3.1). Catalysed by beta-galactoside alpha-2,6-sialyltransferase (sialyltransferase 1): St6gal1 (25197).

Reaction sequence 18:
1. AMP <=> IMP. AMP + H2O <=> IMP + Ammonia (R00181, EC 3.5.4.6). Catalysed by AMP deaminase: Ampd1 (25028), Ampd3 (25095), Ampd2 (362015).
2. IMP <=> Inosine. IMP + H2O <=> Inosine + Orthophosphate (R01126, EC 3.1.3.5). Catalysed by 5'-nucleotidase: Nt5c (100360582), Nt5c2 (100363253), Nt5m (287368), Nt5c1b (298881), Nt5c1a (313574); 5'-nucleotidase: Nt5e (58813).
3. From the substrate of step 1: AMP <=> Adenosine. AMP + H2O <=> Adenosine + Orthophosphate (R00183, EC 3.1.3.5). Catalysed by 5'-nucleotidase: Nt5c, Nt5c2, Nt5m, Nt5c1b, Nt5c1a; 5'-nucleotidase: Nt5e.
4. Adenosine <=> Inosine. Adenosine + H2O <=> Inosine + Ammonia (R01560, EC 3.5.4.4). Catalysed by adenosine deaminase: Ada (24165); purine-nucleoside/S-methyl-5'-thioadenosine phosphorylase / adenosine deaminase: Lacc1.
5. Inosine <=> Hypoxanthine. Inosine + Orthophosphate <=> Hypoxanthine + alpha-D-Ribose 1-phosphate (R01863, EC 2.4.2.1). Catalysed by purine-nucleoside phosphorylase: Pnp (290029); purine-nucleoside/S-methyl-5'-thioadenosine phosphorylase / adenosine deaminase: Lacc1.
6. Hypoxanthine <=> Xanthine. Hypoxanthine + NAD+ + H2O <=> Xanthine + NADH + H+ (R01768, EC 1.17.1.4). Catalysed by xanthine dehydrogenase/oxidase: Xdh (497811). Alternatively: Hypoxanthine + Oxygen + H2O <=> Xanthine + Hydrogen peroxide (R01769, EC 1.17.3.2). Catalysed by xanthine dehydrogenase/oxidase: Xdh.
7. Xanthine <=> Urate. Xanthine + NAD+ + H2O <=> Urate + NADH + H+ (R02103, EC 1.17.1.4). Catalysed by xanthine dehydrogenase/oxidase: Xdh. Alternatively: Xanthine + H2O + Oxygen <=> Urate + Hydrogen peroxide (R02107, EC 1.17.3.2). Catalysed by xanthine dehydrogenase/oxidase: Xdh.

Reaction sequence 19:
1. ADP <=> dADP. dADP + Thioredoxin disulfide + H2O <=> Thioredoxin + ADP (R02017, EC 1.17.4.1). Catalysed by ribonucleoside-diphosphate reductase subunit M1: Rrm1 (685579); ribonucleoside-diphosphate reductase subunit M2: Rrm2l1 (100359539), Rrm2b (299976), Rrm2 (362720).
2. dADP <=> dATP. ATP + dADP <=> ADP + dATP (R01137, EC 2.7.4.6). Catalysed by nucleoside-diphosphate kinase: Nme7 (171566), Nme1 (191575), Nme6 (58964), Nme4 (685679), Nme2 (83782), Nme3 (85269); adenylate/nucleoside-diphosphate kinase: Ak9 (294521).
3. New starting compound: GDP <=> dGDP. dGDP + Thioredoxin disulfide + H2O <=> GDP + Thioredoxin (R02019, EC 1.17.4.1). Catalysed by ribonucleoside-diphosphate reductase subunit M1: Rrm1; ribonucleoside-diphosphate reductase subunit M2: Rrm2l1, Rrm2b, Rrm2.
4. dGDP <=> dGTP. ATP + dGDP <=> ADP + dGTP (R01857, EC 2.7.4.6). Catalysed by nucleoside-diphosphate kinase: Nme7, Nme1, Nme6, Nme4, Nme2, Nme3; adenylate/nucleoside-diphosphate kinase: Ak9.
5. New starting compound: CDP <=> dCDP. dCDP + Thioredoxin disulfide + H2O <=> Thioredoxin + CDP (R02024, EC 1.17.4.1). Catalysed by ribonucleoside-diphosphate reductase subunit M1: Rrm1; ribonucleoside-diphosphate reductase subunit M2: Rrm2l1, Rrm2b, Rrm2.
6. dCDP <=> dCTP. ATP + dCDP <=> ADP + dCTP (R02326, EC 2.7.4.6). Catalysed by nucleoside-diphosphate kinase: Nme7, Nme1, Nme6, Nme4, Nme2, Nme3; adenylate/nucleoside-diphosphate kinase: Ak9.
7. New starting compound: UDP <=> dUDP. dUDP + Thioredoxin disulfide + H2O <=> Thioredoxin + UDP (R02018, EC 1.17.4.1). Catalysed by ribonucleoside-diphosphate reductase subunit M1: Rrm1; ribonucleoside-diphosphate reductase subunit M2: Rrm2l1, Rrm2b, Rrm2.
8. dUDP <=> dUTP. ATP + dUDP <=> ADP + dUTP (R02331, EC 2.7.4.6). Catalysed by nucleoside-diphosphate kinase: Nme7, Nme1, Nme6, Nme4, Nme2, Nme3; adenylate/nucleoside-diphosphate kinase: Ak9.

Reaction sequence 20 (genes listed for only part of it):
1. Heparan sulfate <=> (GlcA)2 (GlcN)1 (GlcNAc)1 (LIdoA)1 (S)4. Heparan sulfate + H2O <=> Heparan sulfate + G13034 (R07811, EC 3.2.1.166, 3.2.1.-). Catalysed by heparanase: Hpse (64537); heparanase 2: Hpse2 (368128).
2. (GlcA)2 (GlcN)1 (GlcNAc)1 (LIdoA)1 (S)4 <=> (GlcA)2 (GlcN)1 (GlcNAc)1 (LIdoA)1 (S)3. G13034 + H2O <=> G13035 + Sulfate (R07812, EC 3.1.6.13). Catalysed by iduronate 2-sulfatase: Ids (363513).
3. (GlcA)2 (GlcN)1 (GlcNAc)1 (LIdoA)1 (S)3 <=> (GlcA)2 (GlcN)1 (GlcNAc)1 (S)3. G13035 + H2O <=> G13036 + L-Iduronic acid (R07813, EC 3.2.1.76). Catalysed by L-iduronidase: Idua (360904).
4. (GlcA)2 (GlcN)1 (GlcNAc)1 (S)3 <=> (GlcA)2 (GlcN)1 (GlcNAc)1 (S)2. G13036 + H2O <=> G13037 + Sulfate (R07814, EC 3.10.1.1). Catalysed by N-sulfoglucosamine sulfohydrolase: Sgsh (688293).
5. (GlcA)2 (GlcN)1 (GlcNAc)1 (S)2 <=> (GlcA)2 (GlcNAc)2 (S)2. Acetyl-CoA + G13037 <=> CoA + G13038 (R07815, EC 2.3.1.78). Catalysed by heparan-alpha-glucosaminide N-acetyltransferase: Hgsnat (361165).
6. (GlcA)2 (GlcNAc)2 (S)2 <=> (GlcA)2 (GlcNAc)1 (S)2. G13038 + H2O <=> G13039 + N-Acetyl-D-glucosamine (R07816, EC 3.2.1.50). Catalysed by alpha-N-acetylglucosaminidase: Naglu (360630).
7. (GlcA)2 (GlcNAc)1 (S)2 <=> (GlcA)2 (GlcNAc)1 (S)1. Reaction R07817. No gene is listed for this step.
8. (GlcA)2 (GlcNAc)1 (S)1 <=> (GlcA)1 (GlcNAc)1 (S)1. G13040 + H2O <=> G09660 + D-Glucuronate (R07818, EC 3.2.1.31). Catalysed by beta-glucuronidase: Gusb.
9. (GlcA)1 (GlcNAc)1 (S)1 <=> (GlcA)1 (GlcNAc)1. G09660 + H2O <=> G02632 + Sulfate (R07819, EC 3.1.6.14). Catalysed by N-acetylglucosamine-6-sulfatase: Gns (299825).

Reaction sequence 21:
1. (6Z,9Z,12Z,15Z,18Z,21Z)-Tetracosahexaenoyl-CoA => (2E,6Z,9Z,12Z,15Z,18Z,21Z)-Tetracosaheptaenoyl-CoA. (6Z,9Z,12Z,15Z,18Z,21Z)-Tetracosahexaenoyl-CoA + Oxygen <=> (2E,6Z,9Z,12Z,15Z,18Z,21Z)-Tetracosaheptaenoyl-CoA + Hydrogen peroxide (R07934, EC 1.3.3.6). Catalysed by acyl-CoA oxidase: Acox1, Acox3.
2. (2E,6Z,9Z,12Z,15Z,18Z,21Z)-Tetracosaheptaenoyl-CoA => (3R,6Z,9Z,12Z,15Z,18Z,21Z)-3-Hydroxytetracosahexaenoyl-CoA. (3R,6Z,9Z,12Z,15Z,18Z,21Z)-3-Hydroxytetracosahexaenoyl-CoA <=> (2E,6Z,9Z,12Z,15Z,18Z,21Z)-Tetracosaheptaenoyl-CoA + H2O (R07935, EC 4.2.1.119). Catalysed by (3R)-3-hydroxyacyl-CoA dehydrogenase / 3a,7a,12a-trihydroxy-5b-cholest-24-enoyl-CoA hydratase / enoyl-CoA hydratase 2: Hsd17b4 (79244).
3. (3R,6Z,9Z,12Z,15Z,18Z,21Z)-3-Hydroxytetracosahexaenoyl-CoA => (6Z,9Z,12Z,15Z,18Z,21Z)-3-Oxotetracosahexaenoyl-CoA. (3R,6Z,9Z,12Z,15Z,18Z,21Z)-3-Hydroxytetracosahexaenoyl-CoA + NAD+ <=> (6Z,9Z,12Z,15Z,18Z,21Z)-3-Oxotetracosahexaenoyl-CoA + NADH + H+ (R07936, EC 1.1.1.-). Catalysed by (3R)-3-hydroxyacyl-CoA dehydrogenase / 3a,7a,12a-trihydroxy-5b-cholest-24-enoyl-CoA hydratase / enoyl-CoA hydratase 2: Hsd17b4.
4. (6Z,9Z,12Z,15Z,18Z,21Z)-3-Oxotetracosahexaenoyl-CoA => (4Z,7Z,10Z,13Z,16Z,19Z)-Docosahexaenoyl-CoA. (4Z,7Z,10Z,13Z,16Z,19Z)-Docosahexaenoyl-CoA + Acetyl-CoA <=> CoA + (6Z,9Z,12Z,15Z,18Z,21Z)-3-Oxotetracosahexaenoyl-CoA (R07937, EC 2.3.1.16, 2.3.1.176). Catalysed by acetyl-CoA acyltransferase 1: Acaa1a, Acaa1b; sterol carrier protein 2: Scp2 (25541).
5. New starting compound: (6Z,9Z,12Z,15Z,18Z)-Tetracosapentaenoyl-CoA => (2E,6Z,9Z,12Z,15Z,18Z)-Tetracosahexaenoyl-CoA. (6Z,9Z,12Z,15Z,18Z)-Tetracosapentaenoyl-CoA + Oxygen <=> (2E,6Z,9Z,12Z,15Z,18Z)-Tetracosahexaenoyl-CoA + Hydrogen peroxide (R07950, EC 1.3.3.6). Catalysed by acyl-CoA oxidase: Acox1, Acox3.
6. (2E,6Z,9Z,12Z,15Z,18Z)-Tetracosahexaenoyl-CoA => (3R,6Z,9Z,12Z,15Z,18Z)-3-Hydroxytetracosapentaenoyl-CoA. (3R,6Z,9Z,12Z,15Z,18Z)-3-Hydroxytetracosapentaenoyl-CoA <=> (2E,6Z,9Z,12Z,15Z,18Z)-Tetracosahexaenoyl-CoA + H2O (R07951, EC 4.2.1.119). Catalysed by (3R)-3-hydroxyacyl-CoA dehydrogenase / 3a,7a,12a-trihydroxy-5b-cholest-24-enoyl-CoA hydratase / enoyl-CoA hydratase 2: Hsd17b4.
7. (3R,6Z,9Z,12Z,15Z,18Z)-3-Hydroxytetracosapentaenoyl-CoA => (6Z,9Z,12Z,15Z,18Z)-3-Oxotetracosapentaenoyl-CoA. (3R,6Z,9Z,12Z,15Z,18Z)-3-Hydroxytetracosapentaenoyl-CoA + NAD+ <=> (6Z,9Z,12Z,15Z,18Z)-3-Oxotetracosapentaenoyl-CoA + NADH + H+ (R07952, EC 1.1.1.-). Catalysed by (3R)-3-hydroxyacyl-CoA dehydrogenase / 3a,7a,12a-trihydroxy-5b-cholest-24-enoyl-CoA hydratase / enoyl-CoA hydratase 2: Hsd17b4.
8. (6Z,9Z,12Z,15Z,18Z)-3-Oxotetracosapentaenoyl-CoA => (4Z,7Z,10Z,13Z,16Z)-Docosapentaenoyl-CoA. (4Z,7Z,10Z,13Z,16Z)-Docosapentaenoyl-CoA + Acetyl-CoA <=> CoA + (6Z,9Z,12Z,15Z,18Z)-3-Oxotetracosapentaenoyl-CoA (R07953, EC 2.3.1.16, 2.3.1.176). Catalysed by acetyl-CoA acyltransferase 1: Acaa1a, Acaa1b; sterol carrier protein 2: Scp2.

Reaction sequence 22:
1. Glycine <=> 5-Aminolevulinate. Succinyl-CoA + Glycine <=> 5-Aminolevulinate + CoA + CO2 (R00830, EC 2.3.1.37). Catalysed by 5-aminolevulinate synthase: Alas2 (25748), Alas1 (65155).
2. 5-Aminolevulinate <=> Porphobilinogen. 2 5-Aminolevulinate <=> Porphobilinogen + 2 H2O (R00036, EC 4.2.1.24). Catalysed by porphobilinogen synthase: Alad (25374).
3. Porphobilinogen <=> Hydroxymethylbilane. 4 Porphobilinogen + H2O <=> Hydroxymethylbilane + 4 Ammonia (R00084, EC 2.5.1.61). Catalysed by hydroxymethylbilane synthase: Hmbs (25709).
4. Hydroxymethylbilane <=> Uroporphyrinogen III. Hydroxymethylbilane <=> Uroporphyrinogen III + H2O (R03165, EC 4.2.1.75). Catalysed by uroporphyrinogen-III synthase: Uros (309070).
5. Uroporphyrinogen III <=> Coproporphyrinogen III. Uroporphyrinogen III <=> Coproporphyrinogen III + 4 CO2 (R03197, EC 4.1.1.37). Catalysed by uroporphyrinogen decarboxylase: Urod (29421).
6. Coproporphyrinogen III <=> Protoporphyrinogen IX. Coproporphyrinogen III + Oxygen <=> Protoporphyrinogen IX + 2 CO2 + 2 H2O (R03220, EC 1.3.3.3). Catalysed by coproporphyrinogen III oxidase: Cpox (304024).
7. Protoporphyrinogen IX <=> Protoporphyrin. Protoporphyrinogen IX + 3 Oxygen <=> Protoporphyrin + 3 Hydrogen peroxide (R03222, EC 1.3.3.4). Catalysed by protoporphyrinogen/coproporphyrinogen III oxidase: Ppox (289219).
8. Protoporphyrin <=> Heme. Protoporphyrin + Fe2+ <=> Heme + 2 H+ (R00310, EC 4.98.1.1). Catalysed by protoporphyrin/coproporphyrin ferrochelatase: Fech (361338).

Reaction sequence 23:
1. (25S)-3alpha,7alpha,12alpha-Trihydroxy-5beta-cholestan-26-oyl-CoA <=> (24E)-3alpha,7alpha,12alpha-Trihydroxy-5beta-cholest-24-enoyl-CoA. (25S)-3alpha,7alpha,12alpha-Trihydroxy-5beta-cholestan-26-oyl-CoA + Acceptor <=> (24E)-3alpha,7alpha,12alpha-Trihydroxy-5beta-cholest-24-enoyl-CoA + Reduced acceptor (R08735, EC 1.17.99.3). Catalysed by 3alpha,7alpha,12alpha-trihydroxy-5beta-cholestanoyl-CoA 24-hydroxylase: Acox2 (252898).
2. (24E)-3alpha,7alpha,12alpha-Trihydroxy-5beta-cholest-24-enoyl-CoA <=> (24R,25R)-3alpha,7alpha,12alpha,24-Tetrahydroxy-5beta-cholestanoyl-CoA. (24R,25R)-3alpha,7alpha,12alpha,24-Tetrahydroxy-5beta-cholestanoyl-CoA <=> (24E)-3alpha,7alpha,12alpha-Trihydroxy-5beta-cholest-24-enoyl-CoA + H2O (R04813, EC 4.2.1.107). Catalysed by (3R)-3-hydroxyacyl-CoA dehydrogenase / 3a,7a,12a-trihydroxy-5b-cholest-24-enoyl-CoA hydratase / enoyl-CoA hydratase 2: Hsd17b4.
3. (24R,25R)-3alpha,7alpha,12alpha,24-Tetrahydroxy-5beta-cholestanoyl-CoA <=> 3alpha,7alpha,12alpha-Trihydroxy-5beta-24-oxocholestanoyl-CoA. (24R,25R)-3alpha,7alpha,12alpha,24-Tetrahydroxy-5beta-cholestanoyl-CoA + NAD+ <=> 3alpha,7alpha,12alpha-Trihydroxy-5beta-24-oxocholestanoyl-CoA + NADH + H+ (R04812, EC 1.1.1.-). Catalysed by (3R)-3-hydroxyacyl-CoA dehydrogenase / 3a,7a,12a-trihydroxy-5b-cholest-24-enoyl-CoA hydratase / enoyl-CoA hydratase 2: Hsd17b4.
4. 3alpha,7alpha,12alpha-Trihydroxy-5beta-24-oxocholestanoyl-CoA <=> Choloyl-CoA. Propanoyl-CoA + Choloyl-CoA <=> CoA + 3alpha,7alpha,12alpha-Trihydroxy-5beta-24-oxocholestanoyl-CoA (R03719, EC 2.3.1.176). Catalysed by sterol carrier protein 2: Scp2.
5. New starting compound: (25S)-3alpha,7alpha-Dihydroxy-5beta-cholestanoyl-CoA <=> (24E)-3alpha,7alpha-Dihydroxy-5beta-cholest-24-enoyl-CoA. (25S)-3alpha,7alpha-Dihydroxy-5beta-cholestanoyl-CoA + Acceptor <=> (24E)-3alpha,7alpha-Dihydroxy-5beta-cholest-24-enoyl-CoA + Reduced acceptor (R08740, EC 1.17.99.3). Catalysed by 3alpha,7alpha,12alpha-trihydroxy-5beta-cholestanoyl-CoA 24-hydroxylase: Acox2.
6. (24E)-3alpha,7alpha-Dihydroxy-5beta-cholest-24-enoyl-CoA <=> (24R,25R)-3alpha,7alpha,24-Trihydroxy-5beta-cholestanoyl-CoA. (24E)-3alpha,7alpha-Dihydroxy-5beta-cholest-24-enoyl-CoA + H2O <=> (24R,25R)-3alpha,7alpha,24-Trihydroxy-5beta-cholestanoyl-CoA (R04809, EC 4.2.1.107). Catalysed by (3R)-3-hydroxyacyl-CoA dehydrogenase / 3a,7a,12a-trihydroxy-5b-cholest-24-enoyl-CoA hydratase / enoyl-CoA hydratase 2: Hsd17b4.
7. (24R,25R)-3alpha,7alpha,24-Trihydroxy-5beta-cholestanoyl-CoA <=> 3alpha,7alpha-Dihydroxy-5beta-24-oxocholestanoyl-CoA. (24R,25R)-3alpha,7alpha,24-Trihydroxy-5beta-cholestanoyl-CoA + NAD+ <=> 3alpha,7alpha-Dihydroxy-5beta-24-oxocholestanoyl-CoA + NADH + H+ (R04810, EC 1.1.1.-). Catalysed by (3R)-3-hydroxyacyl-CoA dehydrogenase / 3a,7a,12a-trihydroxy-5b-cholest-24-enoyl-CoA hydratase / enoyl-CoA hydratase 2: Hsd17b4.
8. 3alpha,7alpha-Dihydroxy-5beta-24-oxocholestanoyl-CoA <=> Chenodeoxycholoyl-CoA. Propanoyl-CoA + Chenodeoxycholoyl-CoA <=> CoA + 3alpha,7alpha-Dihydroxy-5beta-24-oxocholestanoyl-CoA (R04811, EC 2.3.1.176). Catalysed by sterol carrier protein 2: Scp2.

Reaction sequence 24:
1. L-Tryptophan <=> L-Formylkynurenine. L-Tryptophan + Oxygen <=> L-Formylkynurenine (R00678, EC 1.13.11.11, 1.13.11.52). Catalysed by tryptophan 2,3-dioxygenase: Tdo2 (64206); indoleamine 2,3-dioxygenase: Ido1 (66029), Ido2 (681319).
2. L-Formylkynurenine <=> L-Kynurenine. L-Formylkynurenine + H2O <=> Formate + L-Kynurenine (R01959, EC 3.5.1.9). Catalysed by arylformamidase: Afmid (688283).
3. L-Kynurenine <=> 3-Hydroxy-L-kynurenine. L-Kynurenine + Oxygen + NADPH + H+ <=> 3-Hydroxy-L-kynurenine + NADP+ + H2O (R01960, EC 1.14.13.9). Catalysed by kynurenine 3-monooxygenase: Kmo (59113).
4. 3-Hydroxy-L-kynurenine <=> 3-Hydroxyanthranilate. 3-Hydroxy-L-kynurenine + H2O <=> 3-Hydroxyanthranilate + L-Alanine (R02668, EC 3.7.1.3). Catalysed by kynureninase: Kynu (116682).
5. 3-Hydroxyanthranilate <=> 2-Amino-3-carboxymuconate semialdehyde. 3-Hydroxyanthranilate + Oxygen <=> 2-Amino-3-carboxymuconate semialdehyde (R02665, EC 1.13.11.6). Catalysed by 3-hydroxyanthranilate 3,4-dioxygenase: Haao (56823).
6. 2-Amino-3-carboxymuconate semialdehyde <=> Quinolinate. Quinolinate + H2O <=> 2-Amino-3-carboxymuconate semialdehyde (R04293). Non-enzymatic.
7. Quinolinate <=> Nicotinate D-ribonucleotide. Nicotinate D-ribonucleotide + Diphosphate + CO2 <=> Quinolinate + 5-Phospho-alpha-D-ribose 1-diphosphate (R03348, EC 2.4.2.19). Catalysed by nicotinate-nucleotide pyrophosphorylase (carboxylating): Qprt (293504).
8. Nicotinate D-ribonucleotide <=> Deamino-NAD+. ATP + Nicotinate D-ribonucleotide <=> Diphosphate + Deamino-NAD+ (R03005, EC 2.7.7.1, 2.7.7.18). Catalysed by nicotinamide mononucleotide adenylyltransferase: Nmnat2 (289095), Nmnat1 (298653), Nmnat3 (363118).
9. Deamino-NAD+ <=> NAD+. ATP + Deamino-NAD+ + L-Glutamine + H2O <=> AMP + Diphosphate + NAD+ + L-Glutamate (R00257, EC 6.3.5.1). Catalysed by NAD+ synthase (glutamine-hydrolysing): Nadsyn1 (353255).

Reaction sequence 25:
1. Pregnenolone <=> 17alpha-Hydroxypregnenolone. Pregnenolone + [Reduced NADPH---hemoprotein reductase] + Oxygen <=> 17alpha-Hydroxypregnenolone + [Oxidized NADPH---hemoprotein reductase] + H2O (R03783, EC 1.14.14.19). Catalysed by steroid 17alpha-monooxygenase / 17alpha-hydroxyprogesterone deacetylase: Cyp17a1 (25146).
2. 17alpha-Hydroxypregnenolone <=> 17alpha-Hydroxyprogesterone. 17alpha-Hydroxypregnenolone + NAD+ <=> 17alpha-Hydroxyprogesterone + NADH + H+ (R03327, EC 1.1.1.145, 5.3.3.1). Catalysed by 3beta-hydroxy-Delta5-steroid dehydrogenase / steroid Delta-isomerase: Hsd3b5 (24470), Hsd3b2 (29632), Hsd3b1 (360348), Hsd3b3 (682974).
3. 17alpha-Hydroxyprogesterone <=> 5alpha-Pregnan-17alpha-ol-3,20-dione. 5alpha-Pregnan-17alpha-ol-3,20-dione + NADP+ <=> 17alpha-Hydroxyprogesterone + NADPH + H+ (R13215, EC 1.3.1.22). Catalysed by 3-oxo-5-alpha-steroid 4-dehydrogenase 1: Srd5a1 (24950).
4. 5alpha-Pregnan-17alpha-ol-3,20-dione <=> 5alpha-Pregnane-3alpha,17alpha-diol-20-one. 5alpha-Pregnan-17alpha-ol-3,20-dione + NADH + H+ <=> 5alpha-Pregnane-3alpha,17alpha-diol-20-one + NAD+ (R13216, EC 1.1.1.239). Catalysed by 17beta-estradiol 17-dehydrogenase / all-trans-retinol dehydrogenase (NAD+) / 3alpha(17beta)-hydroxysteroid dehydrogenase (NAD+): 134479803, Hsd17b6 (286964).
5. 5alpha-Pregnane-3alpha,17alpha-diol-20-one <=> Androsterone. 5alpha-Pregnane-3alpha,17alpha-diol-20-one + [Reduced NADPH---hemoprotein reductase] + Oxygen <=> Androsterone + Acetate + [Oxidized NADPH---hemoprotein reductase] + H2O (R13218, EC 1.14.14.32). Catalysed by steroid 17alpha-monooxygenase / 17alpha-hydroxyprogesterone deacetylase: Cyp17a1.
6. Androsterone <=> Androstan-3alpha,17beta-diol. Androstan-3alpha,17beta-diol + NAD+ <=> Androsterone + NADH + H+ (R13039, EC 1.1.1.51, 1.1.1.-). Catalysed by aldo-keto reductase family 1 member C3: Akr1c8 (361267); hydroxysteroid 17beta dehydrogenase 11: Hsd17b11 (289456). Alternatively: Androsterone + NADPH + H+ <=> Androstan-3alpha,17beta-diol + NADP+ (R13219, EC 1.1.1.51, 1.1.1.64). Catalysed by aldo-keto reductase family 1 member C3: Akr1c8; testosterone 17beta-dehydrogenase (NADP+): Hsd17b3 (117182).
7. Androstan-3alpha,17beta-diol <=> Dihydrotestosterone. Androstan-3alpha,17beta-diol + NAD+ <=> Dihydrotestosterone + NADH + H+ (R04330, EC 1.1.1.239, 1.1.1.-). Catalysed by 17beta-estradiol 17-dehydrogenase / all-trans-retinol dehydrogenase (NAD+) / 3alpha(17beta)-hydroxysteroid dehydrogenase (NAD+): 134479803, Hsd17b6; 11-cis-retinol dehydrogenase / 3alpha-hydroxysteroid dehydrogenase: Rdh5 (366791); retinol dehydrogenase / 3alpha-hydroxysteroid dehydrogenase: Dhrs9 (170635).

Reaction sequence 26:
1. 4-Hydroxybenzoate + all-trans-Polyprenyl diphosphate <=> 4-Hydroxy-3-polyprenylbenzoate. all-trans-Polyprenyl diphosphate + 4-Hydroxybenzoate <=> 4-Hydroxy-3-polyprenylbenzoate + Diphosphate (R05000, EC 2.5.1.39). Catalysed by 4-hydroxybenzoate polyprenyltransferase: Coq2 (498332).
2. 4-Hydroxy-3-polyprenylbenzoate <=> 3,4-Dihydroxy-5-polyprenylbenzoate. 4-Hydroxy-3-polyprenylbenzoate + 2 Reduced [2Fe-2S] ferredoxin + Oxygen + 2 H+ <=> 3,4-Dihydroxy-5-polyprenylbenzoate + 2 Oxidized [2Fe-2S] ferredoxin + H2O (R08770, EC 1.14.15.45). Catalysed by 4-hydroxy-3-polyprenylbenzoate 5-hydroxylase / 2-methoxy-6-polyprenylphenol 4-hydroxylase: Coq6 (299195).
3. 3,4-Dihydroxy-5-polyprenylbenzoate <=> 3-Methoxy-4-hydroxy-5-polyprenylbenzoate. 3,4-Dihydroxy-5-polyprenylbenzoate + S-Adenosyl-L-methionine <=> 3-Methoxy-4-hydroxy-5-polyprenylbenzoate + S-Adenosyl-L-homocysteine (R08771, EC 2.1.1.114). Catalysed by polyprenyldihydroxybenzoate methyltransferase / 3-demethylubiquinol 3-O-methyltransferase: Coq3 (29309).
4. 3-Methoxy-4-hydroxy-5-polyprenylbenzoate <=> 2-Polyprenyl-6-methoxyphenol. 3-Methoxy-4-hydroxy-5-polyprenylbenzoate <=> 2-Polyprenyl-6-methoxyphenol + CO2 (R08772, EC 4.1.1.130). Catalysed by 4-hydroxy-3-methoxy-5-polyprenylbenzoate decarboxylase: Coq4 (366013).
5. 2-Polyprenyl-6-methoxyphenol <=> 2-Methoxy-6-all-trans-polyprenyl-1,4-benzoquinol. 2-Polyprenyl-6-methoxyphenol + 2 Reduced [2Fe-2S] ferredoxin + Oxygen + 2 H+ <=> 2-Methoxy-6-all-trans-polyprenyl-1,4-benzoquinol + 2 Oxidized [2Fe-2S] ferredoxin + H2O (R13426, EC 1.14.15.46). Catalysed by 4-hydroxy-3-polyprenylbenzoate 5-hydroxylase / 2-methoxy-6-polyprenylphenol 4-hydroxylase: Coq6.

Name of this pathway: Metabolic pathways - Rattus norvegicus (rat)
KEGG pathway rno01100
